Organism: Homo sapiens
Category: Metabolite Pathway / Metabolic

Summary
A triglyceride (TG, triacylglycerol, TAG, or triacylglyceride) is an ester derived from glycerol and three fatty acids. Triglycerides are the main constituents of body fat in humans and other animals, as well as vegetable fat. They are also present in the blood to enable the bidirectional transference of adipose fat and blood glucose from the liver, and are a major component of human skin oils. (Wikipedia) De novo biosynthesis of triglycerides is also known as the phosphatidic acid pathway, and it is mainly associated with the liver and adipose tissue. All membrane-localized enzymes are coloured dark green in the image. First, dihydroxyacetone phosphate (or glycerone phosphate) from glycolysis is used by the cytosolic enzyme glycerol-3-phosphate dehydrogenase [NAD(+)] to synthesize sn-glycerol 3-phosphate. Second, the mitochondrial outer membrane enzyme glycerol-3-phosphate acyltransferase esterifies an acyl-group to the sn-1 position of sn-glycerol 3-phosphate to form 1-acyl-sn-glycerol 3-phosphate (lysophosphatidic acid or LPA). The next three steps are localized to the endoplasmic reticulum membrane. The enzyme 1-acyl-sn-glycerol-3-phosphate acyltransferase converts LPA into phosphatidic acid (1,2-diacyl-sn-glycerol 3-phosphate) by esterifying an acyl-group to the sn-2 position of the glycerol backbone. Next, magnesium-dependent phosphatidate phosphatase catalyzes the conversion of phosphatidic acid into diacylglycerol. Last, the enzyme diacylglycerol O-acyltransferase synthesizes triacylglycerol from diacylglycerol and a fatty acyl-CoA.

Reactions
1. NADH + Dihydroxyacetone phosphate + Hydrogen Ion => NAD + Glycerol 3-phosphate; enzyme: Glycerol-3-phosphate dehydrogenase [NAD(+)], cytoplasmic (GPD1)
2. Palmityl-CoA + Glycerol 3-phosphate => Coenzyme A + LPA(16:0/0:0); enzyme: Glycerol-3-phosphate acyltransferase 1, mitochondrial (GPAM)
3. Eicosapentaenoyl-CoA + LPA(16:0/0:0) => Coenzyme A + PA(16:0/20:5(5Z,8Z,11Z,14Z,17Z)); enzyme: 1-acyl-sn-glycerol-3-phosphate acyltransferase alpha (AGPAT1)
4. Water + PA(16:0/20:5(5Z,8Z,11Z,14Z,17Z)) => DG(16:0/20:5(5Z,8Z,11Z,14Z,17Z)/0:0) + Phosphate; enzyme: Phosphatidate phosphatase LPIN1 (LPIN1)
5. DG(16:0/20:5(5Z,8Z,11Z,14Z,17Z)/0:0) + Palmitoleyl-CoA => Coenzyme A + TG(16:0/20:5(5Z,8Z,11Z,14Z,17Z)/16:1(9Z)); enzyme: Diacylglycerol O-acyltransferase 1 (DGAT1)

Linked pathways
Glycolysis via Dihydroxyacetone phosphate

Proteins
Glycerol-3-phosphate acyltransferase 1, mitochondrial (GPAM, Q9HCL2); Glycerol-3-phosphate dehydrogenase [NAD(+)], cytoplasmic (GPD1, P21695); 1-acyl-sn-glycerol-3-phosphate acyltransferase alpha (AGPAT1, Q99943); Diacylglycerol O-acyltransferase 1 (DGAT1, O75907); Phosphatidate phosphatase LPIN1 (LPIN1, Q14693)

Metabolites
Coenzyme A; DG(16:0/20:5(5Z,8Z,11Z,14Z,17Z)/0:0); Dihydroxyacetone phosphate; Eicosapentaenoyl-CoA; Glycerol 3-phosphate; Hydrogen Ion; LPA(16:0/0:0); NAD; NADH; PA(16:0/20:5(5Z,8Z,11Z,14Z,17Z)); Palmitoleyl-CoA; Palmityl-CoA; Phosphate; TG(16:0/20:5(5Z,8Z,11Z,14Z,17Z)/16:1(9Z)); Water

References
PMID 18238778, PMID 21873652, PMID 16214399, PMID 8944226, PMID 24549054, PMID 7772607, PMID 14702039, PMID 17974005

Pathway: De Novo Triacylglycerol Biosynthesis TG(16:0/20:5(5Z,8Z,11Z,14Z,17Z)/16:1(9Z)) (SMP0018176, PW019051)